SRR9205540.asm1 (Gibbons-Lab/2021_microbiome_course_data): Glycine and Serine Metabolism
Organism: an organism or community that the file does not name
14 reactions and 15 genes.
The model file names no subsystems; reactions are grouped by the subsystem or pathway that their identifiers have in BiGG, VMH, KEGG or MetaCyc, so a group may be only a fragment of its pathway.

1. 4-hydroxy-L-threonine aldolase
   4-Hydroxy-L-threonine <-> Glycolaldehyde + Glycine  (cytosol)

2. Glycine hydroxymethyltransferase, reversible, EC 2.1.2.1
   L-Serine + 5,6,7,8-Tetrahydrofolate <-> Glycine + H2O + 5,10-Methylenetetrahydrofolate  (cytosol)
   Genes: k141_49_58

3. Glycine C-acetyltransferase, EC 2.3.1.29, 2.3.1.37
   Acetyl-CoA + Glycine <-> L-2-Amino-3-oxobutanoate + CoA  (cytosol)
   Genes: k141_42_69

4. (S)-alpha-hydroxyglutarate dehydrogenase, EC 1.1.1.272, 1.1.1.399
   (S)-2-Hydroxyglutarate + NAD+ <-> 2-Oxoglutarate + H+ + NADH  (cytosol)
   Genes: k141_19_182

5. D-serine dehydrogenase
   NADP+ + D-Serine <-> 2-Aminomalonate semialdehyde + H+ + NADPH  (cytosol)
   Genes: k141_42_401

6. L-serine dehydrogenase, EC 1.1.1.276
   NADP+ + L-Serine <-> 2-Aminomalonate semialdehyde + H+ + NADPH  (cytosol)
   Genes: k141_42_401

7. Homoserine dehydrogenase  NADH   irreversible, EC 1.1.1.3
   L-Aspartate 4-semialdehyde + H+ + NADH -> L-Homoserine + NAD+  (cytosol)
   Genes: k141_17_128

8. Phosphoglycerate dehydrogenase, EC 1.1.1.95
   3-Phospho-D-glycerate + NAD+ -> 3-Phosphohydroxypyruvate + H+ + NADH  (cytosol)
   Genes: k141_17_117 or k141_17_159 or k141_19_182 or k141_32_55

9. Phosphoserine transaminase, EC 2.6.1.52
   3-Phosphohydroxypyruvate + L-Glutamate -> 2-Oxoglutarate + O-Phospho-L-serine  (cytosol)
   Genes: k141_17_160

10. Phosphoserine phosphatase (L-serine), EC 3.1.3.3
   H2O + O-Phospho-L-serine -> Phosphate + L-Serine  (cytosol)
   Genes: k141_17_218

11. L-serine deaminase, EC 4.3.1.15, 4.3.1.17, 4.3.1.19
   L-Serine -> Ammonium + Pyruvate  (cytosol)
   Genes: k141_19_159 or k141_44_354

12. Phospho-L-serine phosphatase (periplasmic), EC 3.1.3.3
   H2O + O-Phospho-L-serine -> Phosphate + L-Serine  (periplasm)
   Genes: k141_11_44

13. D-serine deaminase, EC 4.3.1.18
   D-Serine -> Ammonium + Pyruvate  (cytosol)
   Genes: k141_19_159

14. L-threonine dehydrogenase, EC 1.1.1.103
   NAD+ + L-Threonine -> L-2-Amino-3-oxobutanoate + H+ + NADH  (cytosol)
   Genes: k141_42_211 or k141_44_165

Genes: k141_19_182, k141_42_401, k141_49_58, k141_42_69, k141_17_128, k141_17_117, k141_17_159, k141_32_55, k141_17_160, k141_17_218, k141_11_44, k141_19_159, k141_44_354, k141_42_211, k141_44_165